A KEGG organism pathway
Organism: Bacterioplanoides sp. SCSIO 12839 (Prokaryotes > Bacteria > other Gammaproteobacteria > Bacterioplanoides)
Derived from the reference map by orthology, which does not show that the pathway is active here.
Only part of this genome's gene assignments is listed here. (part 1 of 2)

Reaction sequence 1 (genes listed for only part of it):
1. GTP => Formamidopyrimidine nucleoside triphosphate. GTP + H2O <=> Formamidopyrimidine nucleoside triphosphate (R00428, EC 3.5.4.16). Catalysed by GTP cyclohydrolase IA: folE (KFF03_06635).
2. Formamidopyrimidine nucleoside triphosphate => 2,5-Diaminopyrimidine nucleoside triphosphate. Formamidopyrimidine nucleoside triphosphate + H2O <=> 2,5-Diaminopyrimidine nucleoside triphosphate + Formate (R05046, EC 3.5.4.16). Catalysed by GTP cyclohydrolase IA: folE.
3. 2,5-Diaminopyrimidine nucleoside triphosphate <=> 2,5-Diamino-6-(5'-triphosphoryl-3',4'-trihydroxy-2'-oxopentyl)-amino-4-oxopyrimidine (R05048, EC 3.5.4.16). Catalysed by GTP cyclohydrolase IA: folE.
4. 2,5-Diamino-6-(5'-triphosphoryl-3',4'-trihydroxy-2'-oxopentyl)-amino-4-oxopyrimidine => 7,8-Dihydroneopterin 3'-triphosphate. 7,8-Dihydroneopterin 3'-triphosphate + H2O <=> 2,5-Diamino-6-(5'-triphosphoryl-3',4'-trihydroxy-2'-oxopentyl)-amino-4-oxopyrimidine (R04639, EC 3.5.4.16). Catalysed by GTP cyclohydrolase IA: folE.
5. 7,8-Dihydroneopterin 3'-triphosphate => Dihydroneopterin phosphate. Reaction R04638.
6. Dihydroneopterin phosphate => 7,8-Dihydroneopterin. Reaction R04621.
* Alternative to steps 5-6: 7,8-Dihydroneopterin 3'-triphosphate => 7,8-Dihydroneopterin. 7,8-Dihydroneopterin 3'-triphosphate + 3 H2O <=> 7,8-Dihydroneopterin + 3 Orthophosphate (R04620, EC 3.1.3.1). Catalysed by alkaline phosphatase: KFF03_02720, KFF03_14790, KFF03_14795; alkaline phosphatase D: KFF03_05690, KFF03_12605.
7. 7,8-Dihydroneopterin => 6-(Hydroxymethyl)-7,8-dihydropterin. 7,8-Dihydroneopterin <=> Glycolaldehyde + 6-(Hydroxymethyl)-7,8-dihydropterin (R03504, EC 4.1.2.25). Catalysed by 7,8-dihydroneopterin aldolase/epimerase/oxygenase: folB (KFF03_04160).
8. 6-(Hydroxymethyl)-7,8-dihydropterin => 6-Hydroxymethyl-7,8-dihydropterin diphosphate. ATP + 6-(Hydroxymethyl)-7,8-dihydropterin <=> AMP + 6-Hydroxymethyl-7,8-dihydropterin diphosphate (R03503, EC 2.7.6.3). Catalysed by 2-amino-4-hydroxy-6-hydroxymethyldihydropteridine diphosphokinase: folK (KFF03_02480).
9. From the product of step 7: 6-(Hydroxymethyl)-7,8-dihydropterin => Dihydropteroate. 6-(Hydroxymethyl)-7,8-dihydropterin + 4-Aminobenzoate <=> Dihydropteroate + H2O (R03066, EC 2.5.1.15). Catalysed by dihydropteroate synthase: folP (KFF03_03040).
10. From the product of step 8: 6-Hydroxymethyl-7,8-dihydropterin diphosphate => Dihydropteroate. 6-Hydroxymethyl-7,8-dihydropterin diphosphate + 4-Aminobenzoate <=> Diphosphate + Dihydropteroate (R03067, EC 2.5.1.15). Catalysed by dihydropteroate synthase: folP.
11. Dihydropteroate => Dihydrofolate. ATP + Dihydropteroate + L-Glutamate <=> ADP + Orthophosphate + Dihydrofolate (R02237, EC 6.3.2.12, 6.3.2.17). Catalysed by dihydrofolate synthase / folylpolyglutamate synthase: KFF03_07905.
12. Dihydrofolate <=> Tetrahydrofolate. Tetrahydrofolate + NAD+ <=> Dihydrofolate + NADH + H+ (R00936, EC 1.5.1.3). Catalysed by dihydrofolate reductase: KFF03_16875. Alternatively: Tetrahydrofolate + NADP+ <=> Dihydrofolate + NADPH + H+ (R00939, EC 1.5.1.3). Catalysed by dihydrofolate reductase: KFF03_16875.

Reaction sequence 2:
1. D-Erythrose 4-phosphate <=> 4-Phospho-D-erythronate. D-Erythrose 4-phosphate + NAD+ + H2O <=> 4-Phospho-D-erythronate + NADH + H+ (R01825, EC 1.2.1.72). Catalysed by D-erythrose 4-phosphate dehydrogenase: KFF03_13810.
2. 4-Phospho-D-erythronate <=> 2-Oxo-3-hydroxy-4-phosphobutanoate. 4-Phospho-D-erythronate + NAD+ <=> 2-Oxo-3-hydroxy-4-phosphobutanoate + NADH + H+ (R04210, EC 1.1.1.290). Catalysed by erythronate-4-phosphate dehydrogenase: pdxB (KFF03_08790).
3. 2-Oxo-3-hydroxy-4-phosphobutanoate <=> O-Phospho-4-hydroxy-L-threonine. O-Phospho-4-hydroxy-L-threonine + 2-Oxoglutarate <=> 2-Oxo-3-hydroxy-4-phosphobutanoate + L-Glutamate (R05085, EC 2.6.1.52). Catalysed by phosphoserine aminotransferase: serC (KFF03_06165).
4. O-Phospho-4-hydroxy-L-threonine => 2-Amino-3-oxo-4-phosphonooxybutyrate. O-Phospho-4-hydroxy-L-threonine + NAD+ <=> 2-Amino-3-oxo-4-phosphonooxybutyrate + NADH + H+ (R05681, EC 1.1.1.262). Catalysed by 4-hydroxythreonine-4-phosphate dehydrogenase: pdxA (KFF03_04230).
5. 2-Amino-3-oxo-4-phosphonooxybutyrate => 3-Amino-2-oxopropyl phosphate. 2-Amino-3-oxo-4-phosphonooxybutyrate <=> 3-Amino-2-oxopropyl phosphate + CO2 (R07406, EC 1.1.1.262). Catalysed by 4-hydroxythreonine-4-phosphate dehydrogenase: pdxA.
6. 3-Amino-2-oxopropyl phosphate => Pyridoxine phosphate. 3-Amino-2-oxopropyl phosphate + 1-Deoxy-D-xylulose 5-phosphate <=> Pyridoxine phosphate + Orthophosphate + 2 H2O (R05838, EC 2.6.99.2). Catalysed by pyridoxine 5-phosphate synthase: pdxJ (KFF03_11685).
7. Pyridoxine phosphate => Pyridoxal phosphate. Pyridoxine phosphate + Oxygen <=> Hydrogen peroxide + Pyridoxal phosphate (R00278, EC 1.4.3.5). Catalysed by pyridoxamine 5'-phosphate oxidase: pdxH (KFF03_06615).

Reaction sequence 3:
1. UMP <=> UDP. ATP + UMP <=> ADP + UDP (R00158, EC 2.7.4.22). Catalysed by uridylate kinase: pyrH (KFF03_03915).
2. UDP <=> UTP. ATP + UDP <=> ADP + UTP (R00156, EC 2.7.4.6). Catalysed by nucleoside-diphosphate kinase: ndk (KFF03_12810).
3. UTP => CTP. ATP + UTP + Ammonia <=> ADP + Orthophosphate + CTP (R00571, EC 6.3.4.2). Catalysed by CTP synthase: KFF03_13945. Alternatively: ATP + UTP + L-Glutamine + H2O <=> ADP + Orthophosphate + CTP + L-Glutamate (R00573, EC 6.3.4.2). Catalysed by CTP synthase: KFF03_13945.
4. CTP <=> CDP. ATP + CDP <=> ADP + CTP (R00570, EC 2.7.4.6). Catalysed by nucleoside-diphosphate kinase: ndk.

Reaction sequence 4:
1. Pimeloyl-[acyl-carrier protein] => 8-Amino-7-oxononanoate. Pimeloyl-[acyl-carrier protein] + L-Alanine <=> 8-Amino-7-oxononanoate + Acyl-carrier protein + CO2 (R10124, EC 2.3.1.47). Catalysed by 8-amino-7-oxononanoate synthase: bioF (KFF03_04570).
2. New starting compound: Pimeloyl-CoA => 8-Amino-7-oxononanoate. Pimeloyl-CoA + L-Alanine <=> 8-Amino-7-oxononanoate + CoA + CO2 (R03210, EC 2.3.1.47). Catalysed by 8-amino-7-oxononanoate synthase: bioF.
3. 8-Amino-7-oxononanoate => 7,8-Diaminononanoate. S-Adenosyl-L-methionine + 8-Amino-7-oxononanoate <=> S-Adenosyl-4-methylthio-2-oxobutanoate + 7,8-Diaminononanoate (R03231, EC 2.6.1.62). Catalysed by adenosylmethionine---8-amino-7-oxononanoate aminotransferase: bioA (KFF03_04575).
4. 7,8-Diaminononanoate => Dethiobiotin. ATP + 7,8-Diaminononanoate + CO2 <=> ADP + Orthophosphate + Dethiobiotin (R03182, EC 6.3.3.3). Catalysed by dethiobiotin synthetase: bioD (KFF03_04555).
5. Dethiobiotin => Biotin. Dethiobiotin + Sulfur donor + 2 S-Adenosyl-L-methionine + 2 e- + 2 H+ <=> Biotin + 2 L-Methionine + 2 5'-Deoxyadenosine (R01078, EC 2.8.1.6). Catalysed by biotin synthase: bioB (KFF03_04400).

Reaction sequence 5:
1. GTP => (8S)-3',8-Cyclo-7,8-dihydroguanosine 5'-triphosphate. GTP + S-Adenosyl-L-methionine + Reduced acceptor <=> (8S)-3',8-Cyclo-7,8-dihydroguanosine 5'-triphosphate + 5'-Deoxyadenosine + L-Methionine + Acceptor (R09394, EC 4.1.99.22). Catalysed by GTP 3',8-cyclase: moaA (KFF03_05285), moaA (KFF03_17000).
2. (8S)-3',8-Cyclo-7,8-dihydroguanosine 5'-triphosphate => Precursor Z. (8S)-3',8-Cyclo-7,8-dihydroguanosine 5'-triphosphate + H2O <=> Precursor Z + Diphosphate (R11372, EC 4.6.1.17). Catalysed by cyclic pyranopterin monophosphate synthase: moaC (KFF03_17015).
3. Precursor Z => Molybdopterin. Precursor Z + 2 Thiocarboxy-[sulfur-carrier protein] <=> Molybdopterin + 2 Sulfur-carrier protein (R09395, EC 2.8.1.12). Catalysed by molybdopterin synthase catalytic subunit: moaE (KFF03_17025).
4. Molybdopterin => Adenylated molybdopterin. ATP + Molybdopterin <=> Diphosphate + Adenylated molybdopterin (R09726, EC 2.7.7.75). Catalysed by molybdopterin adenylyltransferase: moaB (KFF03_05275), moaB (KFF03_17010).
5. Adenylated molybdopterin => Molybdoenzyme molybdenum cofactor. Adenylated molybdopterin + Molybdate <=> Molybdoenzyme molybdenum cofactor + AMP + H2O (R09735, EC 2.10.1.1). Catalysed by molybdopterin molybdotransferase: moeA (KFF03_05260).

Reaction sequence 6:
1. IMP => N6-(1,2-Dicarboxyethyl)-AMP. GTP + IMP + L-Aspartate <=> GDP + Orthophosphate + N6-(1,2-Dicarboxyethyl)-AMP (R01135, EC 6.3.4.4). Catalysed by adenylosuccinate synthase: KFF03_15560.
2. N6-(1,2-Dicarboxyethyl)-AMP => AMP. N6-(1,2-Dicarboxyethyl)-AMP <=> Fumarate + AMP (R01083, EC 4.3.2.2). Catalysed by adenylosuccinate lyase: purB (KFF03_10250).
3. AMP => ADP. ATP + AMP <=> 2 ADP (R00127, EC 2.7.4.3). Catalysed by adenylate kinase: adk (KFF03_12890).
4. ADP => ATP. ATP + NDP <=> ADP + Nucleoside triphosphate (R00331, EC 2.7.4.6). Catalysed by nucleoside-diphosphate kinase: ndk.

Reaction sequence 7:
1. Octanoyl-[acp] => [Lipoyl-carrier protein E2]-N6-octanoyl-L-lysine. Octanoyl-[acp] + Lipoyl-carrier protein E2 <=> [Lipoyl-carrier protein E2]-N6-octanoyl-L-lysine + Acyl-carrier protein (R12427, EC 2.3.1.181). Catalysed by lipoyl(octanoyl) transferase: lipB (KFF03_14775).
2. [Lipoyl-carrier protein E2]-N6-octanoyl-L-lysine => Enzyme N6-(dihydrolipoyl)lysine. [Lipoyl-carrier protein E2]-N6-octanoyl-L-lysine + [Fe-S] cluster scaffold protein carrying a [4Fe-4S]2+ cluster + 2 S-Adenosyl-L-methionine + 2 Reduced [2Fe-2S] ferredoxin + 8 H+ <=> Enzyme N6-(dihydrolipoyl)lysine + [Fe-S] cluster scaffold protein + 2 Hydrogen sulfide + 4 Fe2+ + 2 L-Methionine + 2 5'-Deoxyadenosine + 2 Oxidized [2Fe-2S] ferredoxin (R12423, EC 2.8.1.8). Catalysed by lipoyl synthase: lipA (KFF03_14770).
3. From the substrate of step 1: Octanoyl-[acp] => [Glycine cleavage system H]-N6-octanoyl-L-lysine. Octanoyl-[acp] + Glycine cleavage system H <=> [Glycine cleavage system H]-N6-octanoyl-L-lysine + Acyl-carrier protein (R12428, EC 2.3.1.181). Catalysed by lipoyl(octanoyl) transferase: lipB.
4. [Glycine cleavage system H]-N6-octanoyl-L-lysine => Dihydrolipoylprotein. [Glycine cleavage system H]-N6-octanoyl-L-lysine + [Fe-S] cluster scaffold protein carrying a [4Fe-4S]2+ cluster + 2 S-Adenosyl-L-methionine + 2 Reduced [2Fe-2S] ferredoxin + 8 H+ <=> Dihydrolipoylprotein + [Fe-S] cluster scaffold protein + 2 Hydrogen sulfide + 4 Fe2+ + 2 L-Methionine + 2 5'-Deoxyadenosine + 2 Oxidized [2Fe-2S] ferredoxin (R12424, EC 2.8.1.8). Catalysed by lipoyl synthase: lipA.

Reaction sequence 8:
1. L-Glutamate => gamma-L-Glutamyl-L-cysteine. ATP + L-Glutamate + L-Cysteine <=> ADP + Orthophosphate + gamma-L-Glutamyl-L-cysteine (R00894, EC 6.3.2.2). Catalysed by glutamate---cysteine ligase: KFF03_17240.
2. gamma-L-Glutamyl-L-cysteine => Glutathione. ATP + gamma-L-Glutamyl-L-cysteine + Glycine <=> ADP + Orthophosphate + Glutathione (R00497, EC 6.3.2.3). Catalysed by glutathione synthase: gshB (KFF03_16000).

Reaction sequence 9 (genes listed for only part of it):
1. L-Glutamate => L-Glutamyl-tRNA(Glu). tRNA(Glu) + L-Glutamate + ATP <=> L-Glutamyl-tRNA(Glu) + Diphosphate + AMP (R05578, EC 6.1.1.17). Catalysed by glutamyl-tRNA synthetase: KFF03_07835.
2. L-Glutamyl-tRNA(Glu) => (S)-4-Amino-5-oxopentanoate. L-Glutamyl-tRNA(Glu) + NADPH + H+ <=> (S)-4-Amino-5-oxopentanoate + tRNA(Glu) + NADP+ (R04109, EC 1.2.1.70). Catalysed by glutamyl-tRNA reductase: KFF03_04805.
3. (S)-4-Amino-5-oxopentanoate => 5-Aminolevulinate. 5-Aminolevulinate <=> (S)-4-Amino-5-oxopentanoate (R02272, EC 5.4.3.8). Catalysed by glutamate-1-semialdehyde 2,1-aminomutase: hemL (KFF03_01180).
4. 5-Aminolevulinate => Porphobilinogen. 2 5-Aminolevulinate <=> Porphobilinogen + 2 H2O (R00036, EC 4.2.1.24). Catalysed by porphobilinogen synthase: hemB (KFF03_16690).
5. Porphobilinogen => Hydroxymethylbilane. 4 Porphobilinogen + H2O <=> Hydroxymethylbilane + 4 Ammonia (R00084, EC 2.5.1.61). Catalysed by hydroxymethylbilane synthase: hemC (KFF03_17085).
6. Hydroxymethylbilane => Uroporphyrinogen III. Reaction R03165.
7. Uroporphyrinogen III => Coproporphyrinogen III. Uroporphyrinogen III <=> Coproporphyrinogen III + 4 CO2 (R03197, EC 4.1.1.37). Catalysed by uroporphyrinogen decarboxylase: hemE (KFF03_01090).
8. Coproporphyrinogen III => Protoporphyrinogen IX. Coproporphyrinogen III + Oxygen <=> Protoporphyrinogen IX + 2 CO2 + 2 H2O (R03220, EC 1.3.3.3). Catalysed by coproporphyrinogen III oxidase: hemF (KFF03_17355). Alternatively: Coproporphyrinogen III + 2 S-Adenosyl-L-methionine <=> Protoporphyrinogen IX + 2 CO2 + 2 L-Methionine + 2 5'-Deoxyadenosine (R06895, EC 1.3.98.3). Catalysed by oxygen-independent coproporphyrinogen III oxidase: hemN (KFF03_07295).
9. Protoporphyrinogen IX => Protoporphyrin. Protoporphyrinogen IX + 3 Acceptor <=> Protoporphyrin + 3 Reduced acceptor (R12605, EC 1.3.99.-). Catalysed by protoporphyrinogen IX oxidase: hemJ (KFF03_01185).
10. Protoporphyrin => Heme. Protoporphyrin + Fe2+ <=> Heme + 2 H+ (R00310, EC 4.98.1.1). Catalysed by protoporphyrin/coproporphyrin ferrochelatase: hemH (KFF03_04855).

Reaction sequence 10 (genes listed for only part of it):
1. Cob(II)yrinate a,c diamide => Adenosyl cobyrinate a,c diamide. 2 ATP + 2 Cob(II)yrinate a,c diamide + [Reduced NADPH---hemoprotein reductase] <=> 2 Triphosphate + 2 Adenosyl cobyrinate a,c diamide + [Oxidized NADPH---hemoprotein reductase] (R12184, EC 2.5.1.17). Catalysed by cob(I)alamin adenosyltransferase: KFF03_03800; cob(I)alamin adenosyltransferase: cobO (KFF03_03775).
2. Adenosyl cobyrinate a,c diamide => Adenosyl cobyrinate hexaamide. Adenosyl cobyrinate a,c diamide + 4 L-Glutamine + 4 ATP + 4 H2O <=> Adenosyl cobyrinate hexaamide + 4 L-Glutamate + 4 Orthophosphate + 4 ADP (R05225, EC 6.3.5.10). Catalysed by adenosylcobyric acid synthase: KFF03_14355.
3. Adenosyl cobyrinate hexaamide => Adenosyl cobinamide. ATP + Adenosyl cobyrinate hexaamide + (R)-1-Aminopropan-2-ol <=> ADP + Orthophosphate + Adenosyl cobinamide (R07302, EC 6.3.1.10). Catalysed by adenosylcobinamide-phosphate synthase: cobD (KFF03_14350).
4. Adenosyl cobinamide => Adenosyl cobinamide phosphate. Adenosyl cobinamide + ATP <=> Adenosyl cobinamide phosphate + ADP (R05221, EC 2.7.1.156). Catalysed by adenosylcobinamide kinase / adenosylcobinamide-phosphate guanylyltransferase: cobU (KFF03_14380). Alternatively: Adenosyl cobinamide + GTP <=> Adenosyl cobinamide phosphate + GDP (R06558, EC 2.7.1.156). Catalysed by adenosylcobinamide kinase / adenosylcobinamide-phosphate guanylyltransferase: cobU.
* Alternative to steps 3-4: Adenosyl cobyrinate hexaamide => Adenosyl cobinamide phosphate. Adenosyl cobyrinate hexaamide + D-1-Aminopropan-2-ol O-phosphate + ATP <=> Adenosyl cobinamide phosphate + ADP + Orthophosphate (R06529, EC 6.3.1.10). Catalysed by adenosylcobinamide-phosphate synthase: cobD.
5. Adenosyl cobinamide phosphate => Adenosine-GDP-cobinamide. Adenosyl cobinamide phosphate + GTP <=> Adenosine-GDP-cobinamide + Diphosphate (R05222, EC 2.7.7.62). Catalysed by adenosylcobinamide kinase / adenosylcobinamide-phosphate guanylyltransferase: cobU.
6. New starting compound: Dimethylbenzimidazole => N1-(5-Phospho-alpha-D-ribosyl)-5,6-dimethylbenzimidazole. Nicotinate D-ribonucleotide + Dimethylbenzimidazole <=> Nicotinate + N1-(5-Phospho-alpha-D-ribosyl)-5,6-dimethylbenzimidazole + H+ (R04148, EC 2.4.2.21). Catalysed by nicotinate-nucleotide--dimethylbenzimidazole phosphoribosyltransferase: cobT (KFF03_14375).
7. N1-(5-Phospho-alpha-D-ribosyl)-5,6-dimethylbenzimidazole => alpha-Ribazole. Reaction R04594.
8. Adenosine-GDP-cobinamide + alpha-Ribazole => Cobamide coenzyme. Cobamide coenzyme + GMP <=> Adenosine-GDP-cobinamide + alpha-Ribazole (R05223, EC 2.7.8.26). Catalysed by adenosylcobinamide-GDP ribazoletransferase: KFF03_14365.

Reaction sequence 11 (genes listed for only part of it):
1. GTP => 2,5-Diamino-6-(5-phospho-D-ribosylamino)pyrimidin-4(3H)-one. GTP + 4 H2O <=> Formate + 2,5-Diamino-6-(5-phospho-D-ribosylamino)pyrimidin-4(3H)-one + 2 Orthophosphate (R00425, EC 3.5.4.25). Catalysed by GTP cyclohydrolase II: ribA (KFF03_01470); 3,4-dihydroxy 2-butanone 4-phosphate synthase / GTP cyclohydrolase II: ribB (KFF03_13565).
2. 2,5-Diamino-6-(5-phospho-D-ribosylamino)pyrimidin-4(3H)-one => 5-Amino-6-(5'-phosphoribosylamino)uracil. 2,5-Diamino-6-(5-phospho-D-ribosylamino)pyrimidin-4(3H)-one + H2O <=> 5-Amino-6-(5'-phosphoribosylamino)uracil + Ammonia (R03459, EC 3.5.4.26). Catalysed by diaminohydroxyphosphoribosylaminopyrimidine deaminase / 5-amino-6-(5-phosphoribosylamino)uracil reductase: ribD (KFF03_13555).
3. 5-Amino-6-(5'-phosphoribosylamino)uracil => 5-Amino-6-(5'-phospho-D-ribitylamino)uracil. 5-Amino-6-(5'-phospho-D-ribitylamino)uracil + NADP+ <=> 5-Amino-6-(5'-phosphoribosylamino)uracil + NADPH + H+ (R03458, EC 1.1.1.193). Catalysed by diaminohydroxyphosphoribosylaminopyrimidine deaminase / 5-amino-6-(5-phosphoribosylamino)uracil reductase: ribD.
4. 5-Amino-6-(5'-phospho-D-ribitylamino)uracil => 5-Amino-6-(1-D-ribitylamino)uracil. Reaction R07280.
5. New starting compound: D-Ribulose 5-phosphate => L-3,4-Dihydroxybutan-2-one 4-phosphate. D-Ribulose 5-phosphate <=> L-3,4-Dihydroxybutan-2-one 4-phosphate + Formate (R07281, EC 4.1.99.12). Catalysed by 3,4-dihydroxy 2-butanone 4-phosphate synthase / GTP cyclohydrolase II: ribB.
6. 5-Amino-6-(1-D-ribitylamino)uracil + L-3,4-Dihydroxybutan-2-one 4-phosphate => 6,7-Dimethyl-8-(D-ribityl)lumazine. 5-Amino-6-(1-D-ribitylamino)uracil + L-3,4-Dihydroxybutan-2-one 4-phosphate <=> 6,7-Dimethyl-8-(D-ribityl)lumazine + 2 H2O + Orthophosphate (R04457, EC 2.5.1.78). Catalysed by 6,7-dimethyl-8-ribityllumazine synthase: ribE (KFF03_13570).
7. 6,7-Dimethyl-8-(D-ribityl)lumazine => Riboflavin. 2 6,7-Dimethyl-8-(D-ribityl)lumazine <=> Riboflavin + 5-Amino-6-(1-D-ribitylamino)uracil (R00066, EC 2.5.1.9). Catalysed by riboflavin synthase: KFF03_07115, KFF03_13560.
8. Riboflavin => FMN. ATP + Riboflavin <=> ADP + FMN (R00549, EC 2.7.1.26). Catalysed by riboflavin kinase / FMN adenylyltransferase: ribF (KFF03_14640).
9. FMN => FAD. ATP + FMN <=> Diphosphate + FAD (R00161, EC 2.7.7.2). Catalysed by riboflavin kinase / FMN adenylyltransferase: ribF.

Reaction sequence 12 (genes listed for only part of it):
1. Chorismate <=> 4-Hydroxybenzoate. Reaction R01302.
2. 4-Hydroxybenzoate + all-trans-Polyprenyl diphosphate => 4-Hydroxy-3-polyprenylbenzoate. all-trans-Polyprenyl diphosphate + 4-Hydroxybenzoate <=> 4-Hydroxy-3-polyprenylbenzoate + Diphosphate (R05000, EC 2.5.1.39). Catalysed by 4-hydroxybenzoate polyprenyltransferase: ubiA (KFF03_15775).
3. 4-Hydroxy-3-polyprenylbenzoate => 2-Polyprenylphenol. 2-Polyprenylphenol + CO2 <=> 4-Hydroxy-3-polyprenylbenzoate (R04985, EC 4.1.1.98). Catalysed by 4-hydroxy-3-polyprenylbenzoate decarboxylase: ubiD (KFF03_17115); flavin prenyltransferase: KFF03_13170.
4. 2-Polyprenylphenol => 2-Polyprenyl-6-hydroxyphenol. 2-Polyprenylphenol + NADPH + H+ + Oxygen <=> 2-Polyprenyl-6-hydroxyphenol + NADP+ + H2O (R08768, EC 1.14.13.240). Catalysed by 2-polyprenylphenol 6-hydroxylase: KFF03_16820.

This pathway is Biosynthesis of cofactors - Bacterioplanoides sp. SCSIO 12839.
KEGG pathway bacz01240
Class: Pathway map
